Cardiolipin Biosynthesis CL(16:1(9Z)/18:4(6Z,9Z,12Z,15Z)/14:0/22:6(4Z,7Z,10Z,13Z,16Z,19Z)) (SMP0210408)

Organism: Homo sapiens
Category: Metabolic

Summary:
Cardiolipin (CL) is an important component of the inner mitochondrial membrane where it constitutes about 20% of the total lipid composition. It is essential for the optimal function of numerous enzymes that are involved in mitochondrial energy metabolism (Wikipedia). Cardiolipin biosynthesis occurs mainly in the mitochondria, but there also exists an alternative synthesis route for CDP-diacylglycerol that takes place in the endoplasmic reticulum. This second route may supplement this pathway. All membrane-localized enzymes are coloured dark green in the image. First, dihydroxyacetone phosphate (or glycerone phosphate) from glycolysis is used by the cytosolic enzyme glycerol-3-phosphate dehydrogenase [NAD(+)] to synthesize sn-glycerol 3-phosphate. Second, the mitochondrial outer membrane enzyme glycerol-3-phosphate acyltransferase esterifies an acyl-group to the sn-1 position of sn-glycerol 3-phosphate to form 1-acyl-sn-glycerol 3-phosphate (lysophosphatidic acid or LPA). Third, the enzyme 1-acyl-sn-glycerol-3-phosphate acyltransferase converts LPA into phosphatidic acid (PA or 1,2-diacyl-sn-glycerol 3-phosphate) by esterifying an acyl-group to the sn-2 position of the glycerol backbone. PA is then transferred to the inner mitochondrial membrane to continue cardiolipin synthesis. Fourth, magnesium-dependent phosphatidate cytidylyltransferase catalyzes the conversion of PA into CDP-diacylglycerol. Fifth, CDP-diacylglycerol--glycerol-3-phosphate 3-phosphatidyltransferase synthesizes phosphatidylglycerophosphate (PGP). Sixth, phosphatidylglycerophosphatase and protein-tyrosine phosphatase dephosphorylates PGP to form phosphatidylglycerol (PG). Last, cardiolipin synthase catalyzes the synthesis of cardiolipin by transferring a phosphatidyl group from a second CDP-diacylglycerol to PG. It requires a divalent metal cation cofactor.

Proteins:
Glycerol-3-phosphate dehydrogenase [NAD(+)], cytoplasmic (GPD1, P21695); 1-Acyl-sn-glycerol-3-phosphate acyltransferase epsilon (AGPAT5, Q9NUQ2); Phosphatidate cytidylyltransferase 2 (CDS2, O95674); CDP-diacylglycerol--glycerol-3-phosphate 3-phosphatidyltransferase, mitochondrial (PGS1, Q32NB8); Phosphatidylglycerophosphatase and protein-tyrosine phosphatase 1 (PTPMT1, Q8WUK0); Cardiolipin synthase (CRLS1, Q9UJA2); Glycerol-3-phosphate acyltransferase

Genes in the diagram:
GPAM

Metabolites:
Coenzyme A; Cytidine monophosphate; Cytidine triphosphate; Dihydroxyacetone phosphate; Glycerol 3-phosphate; Hydrogen Ion; LysoPA(16:1(9Z)/0:0); NAD; NADH; PA(16:1(9Z)/18:4(6Z,9Z,12Z,15Z)); PG(16:0/16:0); Phosphate; Pyrophosphate; Stearidonoyl-CoA; Water

Reactions among these elements:
1. Dihydroxyacetone phosphate + NADH => Glycerol 3-phosphate + NAD; enzyme: Glycerol-3-phosphate dehydrogenase [NAD(+)], cytoplasmic (GPD1)
2. LysoPA(16:1(9Z)/0:0) + Stearidonoyl-CoA => Coenzyme A + PA(16:1(9Z)/18:4(6Z,9Z,12Z,15Z)); enzyme: 1-Acyl-sn-glycerol-3-phosphate acyltransferase epsilon

References:
PMID 16678169, PMID 21173190, PMID 22409430, PMID 18238778, PMID 16460752, PMID 24549054, PMID 7772607, PMID 14702039, PMID 17974005